A KEGG organism pathway
Organism: Yersinia enterocolitica (type O:5) YE53/03 (Prokaryotes > Bacteria > Enterobacteria > Yersinia)
Genes are placed on KEGG's reference pathway by orthology. The organism may not use every step.

Reactions
* L-Arginine <=> D-Arginine (R00567, EC 5.1.1.10). Catalysed by amino-acid racemase: YE5303_10831.
* L-Alanine <=> D-Alanine (R00401, EC 5.1.1.1). Catalysed by alanine racemase: alr (YE5303_00881), dadB (YE5303_16951).
* D-Alanine => D-Alanyl-D-alanine. ATP + 2 D-Alanine <=> ADP + Orthophosphate + D-Alanyl-D-alanine (R01150, EC 6.3.2.4). Catalysed by D-alanine-D-alanine ligase: ddlB (YE5303_26661), ddlA (YE5303_36691).
* L-Glutamine <=> D-Glutamine (R00579, EC 5.1.1.10). Catalysed by amino-acid racemase: YE5303_10831.
* D-Glutamine => D-Glutamate. D-Glutamine + H2O <=> D-Glutamate + Ammonia (R01579, EC 3.5.1.2). Catalysed by glutaminase: YE5303_02711, YE5303_04291, YE5303_21601.
* D-Glutamate => UDP-N-acetylmuramoyl-L-alanyl-D-glutamate. ATP + UDP-N-acetylmuramoyl-L-alanine + D-Glutamate <=> ADP + Orthophosphate + UDP-N-acetylmuramoyl-L-alanyl-D-glutamate (R02783, EC 6.3.2.9). Catalysed by UDP-N-acetylmuramoylalanine--D-glutamate ligase: murD (YE5303_26701).
* N-Acetyl-D-glutamate <=> N-Acetyl-L-glutamate (R13097, EC 5.1.1.25). Catalysed by L-Ala-D/L-Glu epimerase / N-acetyl-D-glutamate racemase: YE5303_19551.
* L-Glutamate <=> D-Glutamate (R00260, EC 5.1.1.3). Catalysed by glutamate racemase: dga (YE5303_42121).
* L-Serine <=> D-Serine (R00589, EC 5.1.1.10). Catalysed by amino-acid racemase: YE5303_10831.
* D-Serine <=> Pyruvate. D-Serine <=> Pyruvate + Ammonia (R00221, EC 4.3.1.18). Catalysed by D-serine dehydratase: dsdA (YE5303_25381).
* L-Ornithine <=> D-Ornithine (R00672, EC 5.1.1.10). Catalysed by amino-acid racemase: YE5303_10831.
* D-Phenylalanine => Phenylpyruvate. D-Phenylalanine + H2O + Quinone <=> Phenylpyruvate + Ammonia + Hydroquinone (R01374, EC 1.4.5.1). Catalysed by D-amino-acid dehydrogenase: dadA (YE5303_16941).
* L-Cysteine <=> D-Cysteine (R00903, EC 5.1.1.10). Catalysed by amino-acid racemase: YE5303_10831.
* D-Cysteine => Pyruvate. D-Cysteine + H2O <=> Hydrogen sulfide + Ammonia + Pyruvate (R01874, EC 4.4.1.15). Catalysed by D-cysteine desulfhydrase: YedO (YE5303_23061).
* LL-2,6-Diaminoheptanedioate <=> meso-2,6-Diaminoheptanedioate (R02735, EC 5.1.1.7). Catalysed by diaminopimelate epimerase: dapF (YE5303_41331).
* meso-2,6-Diaminoheptanedioate => L-Lysine. meso-2,6-Diaminoheptanedioate <=> L-Lysine + CO2 (R00451, EC 4.1.1.20). Catalysed by diaminopimelate decarboxylase: lysA (YE5303_05681).
* L-Lysine <=> D-Lysine (R00460, EC 5.1.1.10). Catalysed by amino-acid racemase: YE5303_10831.

This pathway is D-Amino acid metabolism - Yersinia enterocolitica (type O:5) YE53/03.
KEGG pathway yee00470
Class: Metabolism > Metabolism of other amino acids
